Purine metabolism in an organism or community that the file does not name
Subsystem of SRR9220211.asm1 (Gibbons-Lab/2021_microbiome_course_data), a genome-scale metabolic model of an organism or community that the file does not name. It holds 15 reactions and 10 genes.
The model file names no subsystems; reactions are grouped by the subsystem or pathway that their identifiers have in BiGG, VMH, KEGG or MetaCyc, so a group may be only a fragment of its pathway.

1. DGTP:pyruvate 2-O-phosphotransferase, cytosol, EC 2.7.1.40
   DGDP + H+ + Phosphoenolpyruvate -> DGTP + Pyruvate  (cytosol)
   Genes: k141_68_1

2. ANTDR
   ATP + Reduced FMN -> DATP + FMN C17H19N4O9P + H2O  (cytosol)
   Genes: k141_405_2

3. AP3S
   ADP + ATP + 4 H+ -> P1,P3-Bis(5-adenosyl) triphosphate + Diphosphate  (cytosol)
   Genes: k141_435_1

4. TPHAP
   H2O + P1,P3-Bis(5-adenosyl) triphosphate -> ADP + AMP + 5 H+  (cytosol)

5. ATAH_1
   Allantoate + H2O <-> (-)-Ureidoglycolate + Urea  (cytosol)
   Genes: k141_270_26

6. Deoxyadenosine kinase, EC 2.7.1.145, 2.7.1.74, 2.7.1.76
   ATP + Deoxyadenosine -> ADP + DAMP + H+  (cytosol)
   Genes: k141_104_2

7. Deoxyguanosine kinase, EC 2.7.1.113, 2.7.1.145, 2.7.1.74
   ATP + Deoxyguanosine -> ADP + DGMP + H+  (cytosol)
   Genes: k141_104_2 or k141_287_28

8. GDPDPKE
   ATP + GTP + 6 H+ -> AMP + PppGpp  (cytosol)
   Genes: k141_413_28 or k141_854_32

9. GDTPR
   H2O + PppGpp -> 8 H+ + Phosphate + Guanosine 3',5'-bis(diphosphate)  (cytosol)
   Genes: k141_854_32

10. PPGPPDPE
   H2O + PppGpp -> GTP + 7 H+ + Diphosphate  (cytosol)
   Genes: k141_413_28

11. Ribosylpyrimidine nucleosidase, EC 3.2.2.1, 3.2.2.8
   Guanosine + H2O -> Guanine + D-Ribose  (cytosol)
   Genes: k141_320_4

12. Nucleoside diphosphate kinase  ATPIDP, EC 2.7.4.6
   ATP + IDP <-> ADP + ITP  (cytosol)
   Genes: k141_53_37

13. R1PI
   2-Deoxy-D-ribose 1-phosphate + 2 H+ <-> 2-deoxy-alpha-D-ribose 1-phosphate  (cytosol)

14. RNTR2_2
   Reduced FMN + GTP -> DGTP + FMN C17H19N4O9P + H2O  (cytosol)
   Genes: k141_405_2

15. DATP:pyruvate O2-phosphotransferase Purine metabolism EC:2.7.1.40
   DADP + H+ + Phosphoenolpyruvate -> DATP + Pyruvate  (cytosol)
   Genes: k141_68_1

Genes: k141_68_1, k141_405_2, k141_435_1, k141_270_26, k141_104_2, k141_287_28, k141_413_28, k141_854_32, k141_320_4, k141_53_37